Inorganic Ion Transport and Metabolism in an organism or community that the file does not name
Subsystem of SRR9222002.asm1 (Gibbons-Lab/2021_microbiome_course_data), a genome-scale metabolic model of an organism or community that the file does not name. It holds 58 reactions and 54 genes.
The model file names no subsystems; reactions are grouped by the subsystem or pathway that their identifiers have in BiGG, VMH, KEGG or MetaCyc, so a group may be only a fragment of its pathway.

reaction | equation | compartment | EC | gene rule | PMID
Calcium / sodium antiporter (1:1) | Calcium [cytosol] + Sodium [periplasm] <=> Calcium [periplasm] + Sodium [cytosol] | several | - | k141_46_34 | -
Copper (Cu+2) ABC transporter (periplasm) | ATP [cytosol] + Copper [cytosol] + H2O [cytosol] => ADP [cytosol] + Copper [periplasm] + H+ [cytosol] + Phosphate [cytosol] | several | 3.6.3.4 | k141_100_27 or k141_20_147 | -
23dhbsz3  Fe III import | 2-3-dihydroxybenzoylserine trimer-Fe-III [extracellular space] + H+ [periplasm] => 2-3-dihydroxybenzoylserine trimer-Fe-III [periplasm] + H+ [cytosol] | several | - | k141_70_234 or k141_70_283 | -
23dhbsz3 Fe III transport via ABC system periplasm | ATP [cytosol] + 2-3-dihydroxybenzoylserine trimer-Fe-III [periplasm] + H2O [cytosol] => ADP [cytosol] + 2-3-dihydroxybenzoylserine trimer-Fe-III [cytosol] + H+ [cytosol] + Phosphate [cytosol] | several | - | k141_23_119 and k141_23_120 | -
Fe3dhbzs3 Fe III reduction and offloading | 2 2-3-dihydroxybenzoylserine trimer-Fe-III + Reduced FMN => 2 2-3-dihydroxybenzoylserine trimer + 2 Fe2+ + FMN C17H19N4O9P + 4 H+ | cytosol | - | - | -
23DHBS polymer hydrolase | 2-3-dihydroxybenzoylserine trimer + H2O => 2-3-dihydroxybenzoylserine dimer + 2,3-dihydroxybenzoylserine + H+ | cytosol | - | - | -
23DHBS polymer hydrolase | 2-3-dihydroxybenzoylserine dimer + H2O => 2 2,3-dihydroxybenzoylserine + H+ | cytosol | - | - | -
Iron (Fe+2) transport out via proton antiport (periplasm) | Fe2+ [cytosol] + H+ [periplasm] => Fe2+ [periplasm] + H+ [cytosol] | several | - | k141_18_25 | -
Iron (II) transport via ABC system (periplasm) | ATP [cytosol] + Fe2+ [periplasm] + H2O [cytosol] => ADP [cytosol] + Fe2+ [cytosol] + H+ [cytosol] + Phosphate [cytosol] | several | - | k141_63_12 or k141_66_41 | -
Ferroxidase | 4 Fe2+ + 4 H+ + O2 => 4 Iron (Fe3+) + 2 H2O | cytosol | 1.16.3.1 | k141_24_67 or k141_52_117 | -
Iron (II) transport in via proton symport (periplasm) | Fe2+ [periplasm] + H+ [periplasm] => Fe2+ [cytosol] + H+ [cytosol] | several | - | k141_80_29 | -
Ferroxidase | 4 Fe2+ + 4 H+ + O2 => 4 Iron (Fe3+) + 2 H2O | periplasm | 1.16.3.1 | - | -
Iron (III) transport via ABC system (periplasm to cytoplasm) | ATP [cytosol] + Iron (Fe3+) [periplasm] + H2O [cytosol] => ADP [cytosol] + Iron (Fe3+) [cytosol] + H+ [cytosol] + Phosphate [cytosol] | several | 3.6.3.30 | k141_80_12 or (k141_80_12 and k141_98_32) | -
Iron transport from ferric-dicitrate via ABC system (periplasm) | ATP [cytosol] + Fe(III)dicitrate [periplasm] + H2O [cytosol] => ADP [cytosol] + 2 Citrate [cytosol] + Iron (Fe3+) [cytosol] + H+ [cytosol] + Phosphate [cytosol] | several | - | k141_23_119 or (k141_23_119 and k141_23_120) or (k141_23_120 and k141_69_19) | -
Fe-enterobactin transport via ABC system (periplasm) | ATP [cytosol] + Fe-enterobactin [periplasm] + H2O [cytosol] => ADP [cytosol] + Fe-enterobactin [cytosol] + H+ [cytosol] + Phosphate [cytosol] | several | 3.6.3.34 | (k141_23_119 and k141_23_120) or (k141_23_120 and k141_69_18 and k141_69_19) | -
Fe-enterobactin reduction (Fe(III)-unloading) | FADH2 + 2 Fe-enterobactin => 2 Enterochelin + FAD + 2 Fe2+ + 2 H+ | cytosol | - | - | -
Enterochelin transport (secretion periplasm) | Enterochelin [periplasm] + H+ [periplasm] => Enterochelin [extracellular space] + H+ [cytosol] | several | - | - | -
Mercury (Hg+2) ABC transporter (periplasm) | ATP [cytosol] + H2O [cytosol] + Mercury charged 2 [cytosol] => ADP [cytosol] + H+ [cytosol] + Mercury charged 2 [periplasm] + Phosphate [cytosol] | several | - | k141_100_27 | -
Mercury (Hg+2) transport out via proton antiport (periplasm) | H+ [periplasm] + Mercury charged 2 [cytosol] => H+ [cytosol] + Mercury charged 2 [periplasm] | several | - | k141_18_25 | -
Magnesium (+2) transport in via diffusion | Magnesium [periplasm] => Magnesium [cytosol] | several | - | k141_49_4 | -
Magnesium (Mg+2) ABC transporter (ubtake, periplasm) | ATP [cytosol] + H2O [cytosol] + Magnesium [periplasm] => ADP [cytosol] + H+ [cytosol] + Magnesium [cytosol] + Phosphate [cytosol] | several | 3.6.3.2 | k141_97_90 or (k141_49_4 and k141_99_49) | -
Sodium proton antiporter (H:NA is 2) (periplasm) | 2 H+ [periplasm] + Sodium [cytosol] => 2 H+ [cytosol] + Sodium [periplasm] | several | - | k141_20_162 | -
Sodium transport out via proton antiport (cytoplasm to periplasm) | H+ [periplasm] + Sodium [cytosol] => H+ [cytosol] + Sodium [periplasm] | several | - | k141_21_80 or k141_41_83 or k141_54_95 or k141_99_169 | -
Ammonia reversible transport (periplasm) | Ammonium [periplasm] <=> Ammonium [cytosol] | several | - | none (spontaneous) | -
O2 transport via diffusion (periplasm) | O2 [periplasm] <=> O2 [cytosol] | several | - | none (spontaneous) | -
Phosphate export via facillated diffusion (periplasm) | Phosphate [cytosol] => Phosphate [periplasm] | several | - | k141_63_6 | -
Phosphate transport via ABC system (uptake, periplasm) | ATP [cytosol] + H2O [cytosol] + Phosphate [periplasm] => ADP [cytosol] + H+ [cytosol] + 2 Phosphate [cytosol] | several | 3.6.3.27 | k141_98_13 and k141_98_14 and k141_98_15 | -
Salmochelin S4 Fe III transport via ABC system periplasm | ATP [cytosol] + H2O [cytosol] + Salmochelin-S4-Fe-III [periplasm] => ADP [cytosol] + H+ [cytosol] + Phosphate [cytosol] + Salmochelin-S4-Fe-III [cytosol] | several | - | (k141_23_119 and k141_23_120) or (k141_23_120 and k141_69_18 and k141_69_19) | -
Salmochelin S4 Fe III reduction Fe III unloading | Reduced FMN + 2 Salmochelin-S4-Fe-III => 2 Fe2+ + FMN C17H19N4O9P + 4 H+ + 2 Salmochelin-S4 | cytosol | - | - | -
Salmochelin S4 transport secretion periplasm | H+ [periplasm] + Salmochelin-S4 [periplasm] => H+ [cytosol] + Salmochelin-S4 [extracellular space] | several | - | - | -
Selenite transport via diffusion, cytosol | Selenite [extracellular space] <=> Selenite [cytosol] | several | - | - | -
Selenatenate transport via ABC system (periplasm) | ATP [cytosol] + H2O [cytosol] + Selenate [periplasm] => ADP [cytosol] + H+ [cytosol] + Phosphate [cytosol] + Selenate [cytosol] | several | - | k141_93_39 or k141_98_32 or (k141_41_27 and k141_93_39) | -
SELt | Selenate [extracellular space] <=> Selenate [cytosol] | several | - | - | -
Selenate transport via proton symport (periplasm) | 2 H+ [periplasm] + Selenate [periplasm] => 2 H+ [cytosol] + Selenate [cytosol] | several | - | k141_93_39 | -
Selenite ABC transporter (periplasm) | ATP [cytosol] + H2O [cytosol] + Selenite [periplasm] => ADP [cytosol] + H+ [cytosol] + Phosphate [cytosol] + Selenite [cytosol] | several | - | k141_93_39 | -
Selenite transport via proton symport (periplasm) | H+ [periplasm] + Selenite [periplasm] => H+ [cytosol] + Selenite [cytosol] | several | - | k141_93_39 | -
Sulfate transport in via proton symport (periplasm to cytoplasm) | H+ [periplasm] + Sulfate [periplasm] => H+ [cytosol] + Sulfate [cytosol] | several | - | k141_86_78 or k141_99_51 | -
Sulfate transport via ABC system (periplasm) | ATP [cytosol] + H2O [cytosol] + Sulfate [periplasm] => ADP [cytosol] + H+ [cytosol] + Phosphate [cytosol] + Sulfate [cytosol] | several | 3.6.3.25 | k141_41_90 or k141_93_39 or k141_99_54 or (k141_41_27 and k141_93_39) or (k141_41_28 and k141_98_15) | -
Thiosulfate transport via ABC system (periplasm) | ATP [cytosol] + H2O [cytosol] + Thiosulfate [periplasm] => ADP [cytosol] + H+ [cytosol] + Phosphate [cytosol] + Thiosulfate [cytosol] | several | 3.6.3.25 | k141_41_90 or k141_93_39 or k141_99_54 or (k141_41_27 and k141_93_39) | -
Cadmium (Cd+2) ABC transporter (periplasm) | ATP [cytosol] + Cadmium [cytosol] + H2O [cytosol] => ADP [cytosol] + Cadmium [periplasm] + H+ [cytosol] + Phosphate [cytosol] | several | 3.6.3.3, 3.6.3.46 | k141_100_27 | -
Cadmium (+2) transport in via permease (no H+) | Cadmium [periplasm] => Cadmium [cytosol] | several | - | - | -
Cadmium (Cd+2) transport out via proton antiport (periplasm) | Cadmium [cytosol] + H+ [periplasm] => Cadmium [periplasm] + H+ [cytosol] | several | - | k141_18_25 | -
Chloride transport out via proton antiport (2:1) (periplasm) | 2 Chloride [cytosol] + H+ [periplasm] => 2 Chloride [periplasm] + H+ [cytosol] | several | - | k141_19_47 or k141_19_88 | -
Chloride ion transport in via diffusion (periplasm) | Chloride [periplasm] => Chloride [cytosol] | several | - | k141_19_47 | -
Cobalt (Co+2) ABC transporter (periplasm) | ATP [cytosol] + Co2+ [cytosol] + H2O [cytosol] => ADP [cytosol] + Co2+ [periplasm] + H+ [cytosol] + Phosphate [cytosol] | several | - | k141_100_27 or (k141_31_15 and k141_66_26) | -
Cobalt II transport via ABC system periplasm I | ATP [cytosol] + Co2+ [periplasm] + H2O [cytosol] => ADP [cytosol] + Co2+ [cytosol] + H+ [cytosol] + Phosphate [cytosol] | several | - | k141_18_54 or (k141_31_15 and k141_66_26) | -
Cobalt (Co+2) transport out via proton antiport (periplasm) | Co2+ [cytosol] + H+ [periplasm] => Co2+ [periplasm] + H+ [cytosol] | several | - | k141_18_25 | -
Potassium ABC transporter (periplasm) | ATP [cytosol] + H2O [cytosol] + Potassium [periplasm] => ADP [cytosol] + H+ [cytosol] + Potassium [cytosol] + Phosphate [cytosol] | several | 3.6.3.10, 3.6.3.12 | (k141_99_176 and k141_99_177) or (k141_99_176 and k141_99_177 and k141_99_178) or (k141_99_176 and k141_99_177 and k141_99_178 and k141_99_180) | -
Potassium transport out via proton antiport (periplasm) | H+ [periplasm] + Potassium [cytosol] => H+ [cytosol] + Potassium [periplasm] | several | - | k141_42_24 or k141_70_332 or k141_70_362 | -
Potassium transport in via proton symport (periplasm) | H+ [periplasm] + Potassium [periplasm] => H+ [cytosol] + Potassium [cytosol] | several | - | k141_20_81 or k141_54_31 | -
Manganese (Mn+2) transport out via proton antiport (periplasm) | H+ [periplasm] + Manganese [cytosol] => H+ [cytosol] + Manganese [periplasm] | several | - | k141_18_25 | -
Manganese Mn2 transport via ABC system periplasm | ATP [cytosol] + H2O [cytosol] + Manganese [periplasm] => ADP [cytosol] + H+ [cytosol] + Manganese [cytosol] + Phosphate [cytosol] | several | 3.6.3.35 | k141_63_12 or k141_86_29 or (k141_63_12 and k141_86_29) | -
Nickle (Ni+2) ABC transporter (periplasm) | ATP [cytosol] + H2O [cytosol] + Nickel [cytosol] => ADP [cytosol] + H+ [cytosol] + Nickel [periplasm] + Phosphate [cytosol] | several | 3.6.3.24 | k141_100_27 or k141_75_43 | -
Nickel transport via ABC system (uptake, periplasm) | ATP [cytosol] + H2O [cytosol] + Nickel [periplasm] => ADP [cytosol] + H+ [cytosol] + Nickel [cytosol] + Phosphate [cytosol] | several | 3.6.3.24 | k141_50_26 or k141_70_142 or k141_75_43 or (k141_31_15 and k141_66_26) | -
Nickle (Ni+2) transport out via proton antiport (periplasm) | H+ [periplasm] + Nickel [cytosol] => H+ [cytosol] + Nickel [periplasm] | several | - | k141_18_25 | -
Zinc (Zn+2) ABC transporter, efflux (periplasm) | ATP [cytosol] + H2O [cytosol] + Zinc [cytosol] => ADP [cytosol] + H+ [cytosol] + Phosphate [cytosol] + Zinc [periplasm] | several | 3.6.3.5 | k141_100_27 | -
Zinc (Zn+2) transport via ABC system (periplasm) | ATP [cytosol] + H2O [cytosol] + Zinc [periplasm] => ADP [cytosol] + H+ [cytosol] + Phosphate [cytosol] + Zinc [cytosol] | several | 3.6.3.5 | k141_86_29 or (k141_63_12 and k141_86_29) | -
Zinc (Zn+2) transport out via proton antiport (periplasm) | H+ [periplasm] + Zinc [cytosol] => H+ [cytosol] + Zinc [periplasm] | several | - | k141_18_25 | -